One subsystem of EMBL GEMs Staphylococcus vitulinus F1028, a genome-scale metabolic model of Staphylococcus vitulinus F1028: 61 reactions and 49 genes.
The model file names no subsystems; reactions are grouped by the subsystem or pathway that their identifiers have in BiGG, VMH, KEGG or MetaCyc, so a group may be only a fragment of its pathway.

1. 2-dehydro-D-gluconate reductase (NADH)
   H+ + Nicotinamide adenine dinucleotide - reduced + 2-Dehydro-D-gluconate → D-Gluconate + Nicotinamide adenine dinucleotide  (cytosol)
   Genes: I6J10_RS01700 [WP_016912812_1]

2. 5-dehydro-D-gluconate reductase, EC 1.1.1.69
   5-Dehydro-D-gluconate + H+ + Nicotinamide adenine dinucleotide phosphate - reduced ⇌ D-Gluconate + Nicotinamide adenine dinucleotide phosphate  (cytosol)
   Genes: WP_016911913.1

3. Gluconokinase, EC 2.7.1.12
   ATP + D-Gluconate → 6-Phospho-D-gluconate + ADP + H+  (cytosol)
   Genes: WP_016912248.1

4. 2-dehydro-D-gluconate reductase (NADPH), EC 1.1.1.215
   H+ + Nicotinamide adenine dinucleotide phosphate - reduced + 2-Dehydro-D-gluconate → D-Gluconate + Nicotinamide adenine dinucleotide phosphate  (cytosol)
   Genes: I6J10_RS01700 [WP_016912812_1]

5. Arbutin 6-phosphate glucohydrolase, EC 3.2.1.86
   Arbutin 6-phosphate + H2O → D-Glucose 6-phosphate + Hydroquinone  (cytosol)
   Genes: WP_016911252.1 or WP_016913037.1

6. Phosphoglucomutase, EC 5.4.2.5
   D-Glucose 1-phosphate ⇌ D-Glucose 6-phosphate  (cytosol)
   Genes: glmM [WP_016913010_1]

7. Alpha,alpha-trehalose-phosphate synthase (UDP-forming), EC 2.4.1.15
   D-Glucose 6-phosphate + UDPglucose → H+ + Alpha,alpha'-Trehalose 6-phosphate + UDP  (cytosol)

8. Trehalose-6-phosphate hydrolase, EC 3.2.1.93
   H2O + Alpha,alpha'-Trehalose 6-phosphate → D-Glucose 6-phosphate + D-Glucose  (cytosol)
   Genes: WP_016912429.1

9. Xylose isomerase, EC 5.3.1.5
   D-Glucose ⇌ D-Fructose  (cytosol)
   Genes: xylA [WP_016912637_1]

10. Hexokinase (D-fructose:ATP), EC 2.7.1.4
   ATP + D-Fructose → ADP + D-Fructose 6-phosphate + H+  (cytosol)
   Genes: WP_016913114.1

11. D-fructose 6-phosphate phosphatase
   D-Fructose 6-phosphate + H2O → D-Fructose + Phosphate  (cytosol)
   Genes: I6J10_RS01945 [WP_016912367_1] or WP_016912564.1 or WP_016912785.1

12. Mannitol-1-phosphate 5-dehydrogenase, EC 1.1.1.17
   D-Mannitol 1-phosphate + Nicotinamide adenine dinucleotide ⇌ D-Fructose 6-phosphate + H+ + Nicotinamide adenine dinucleotide - reduced  (cytosol)
   Genes: WP_016912937.1

13. Mannose-6-phosphate isomerase, EC 5.3.1.8
   D-Mannose 6-phosphate ⇌ D-Fructose 6-phosphate  (cytosol)
   Genes: manA [WP_016912731_1]

14. N-Acetylneuraminate lyase, EC 4.1.3.3
   N-Acetylneuraminate → N-Acetyl-D-mannosamine + Pyruvate  (cytosol)
   Genes: WP_016911818.1

15. N-acetyl-D-mannosamine kinase, EC 2.7.1.60
   N-Acetyl-D-mannosamine + ATP → N-Acetyl-D-mannosamine 6-phosphate + ADP + H+  (cytosol)
   Genes: WP_016911815.1 or WP_016912703.1

16. N-acetylmannosamine 6-phosphate epimerase, EC 5.1.3.9
   N-Acetyl-D-mannosamine 6-phosphate ⇌ N-Acetyl-D-glucosamine 6-phosphate  (cytosol)
   Genes: I6J10_RS12055 [WP_016912557_1]

17. N-acetylglucosamine-6-phosphate deacetylase, EC 3.5.1.25
   N-Acetyl-D-glucosamine 6-phosphate + H2O → Acetate + D-Glucosamine 6-phosphate  (cytosol)
   Genes: WP_016913146.1

18. Glucosamine-6-phosphate deaminase, EC 3.5.99.6
   D-Glucosamine 6-phosphate + H2O → D-Fructose 6-phosphate + Ammonium  (cytosol)
   Genes: nagB [WP_016912556_1]

19. 2-dehydro-3-deoxy-6-phosphogalactonate aldolase, EC 4.1.2.55
   2-Dehydro-3-deoxy-D-galactonate 6-phosphate ⇌ Glyceraldehyde 3-phosphate + Pyruvate  (cytosol)

20. Alcohol dehydrogenase (methanol), EC 1.1.1.244
   Methanol + Nicotinamide adenine dinucleotide ⇌ Formaldehyde + H+ + Nicotinamide adenine dinucleotide - reduced  (cytosol)
   Genes: I6J10_RS08875 [WP_016913086_1]

21. Aldehyde dehydrogenase (propanal, NADP)
   H2O + Nicotinamide adenine dinucleotide phosphate + Propanal → 2 H+ + Nicotinamide adenine dinucleotide phosphate - reduced + Propionate (n-C3:0)  (cytosol)
   Genes: exaC [WP_016912922_1]

22. Propionate kinase, EC 2.7.2.15
   ADP + Propanoyl phosphate ⇌ ATP + Propionate (n-C3:0)  (cytosol)
   Genes: I6J10_RS06050 [WP_016912739_1]

23. L-fucose isomerase, EC 5.3.1.3
   D Arabinose ⇌ D-Ribulose  (cytosol)
   Genes: WP_016911578.1

24. 6-phospho-beta-glucosidase
   H2O + 6pgg c → D-Glucose 6-phosphate + D-Glucose  (cytosol)
   Genes: WP_016911252.1 or WP_016913037.1

25. Cytidine hydrolase, EC 3.2.2.8
   Cytidine + H2O → Cytosine + D-Ribose  (cytosol)
   Genes: WP_016912227.1 or WP_016913005.1

26. Ribokinase, EC 2.7.1.15
   ATP + D-Ribose → ADP + H+ + Alpha-D-Ribose 5-phosphate  (cytosol)
   Genes: WP_016912482.1

27. Phosphopentomutase, EC 5.4.2, 5.4.2.2, 5.4.2.7
   Alpha-D-Ribose 1-phosphate ⇌ Alpha-D-Ribose 5-phosphate  (cytosol)
   Genes: deoB [WP_016911949_1]

28. Ribose 5-phosphate phosphatase
   H2O + Alpha-D-Ribose 5-phosphate → Phosphate + D-Ribose  (cytosol)
   Genes: I6J10_RS01945 [WP_016912367_1] or WP_016912564.1 or WP_016912785.1

29. Deoxyribokinase, EC 2.7.1.15
   ATP + Deoxyribose → 2-Deoxy-D-ribose 5-phosphate + ADP + H+  (cytosol)
   Genes: WP_016912482.1

30. Deoxyribose-phosphate aldolase, EC 4.1.2.4
   2-Deoxy-D-ribose 5-phosphate → Acetaldehyde + Glyceraldehyde 3-phosphate  (cytosol)
   Genes: WP_016911947.1

31. Aldehyde dehydrogenase (acetaldehyde, NAD), EC 1.2.1.5
   Acetaldehyde + H2O + Nicotinamide adenine dinucleotide → Acetate + 2 H+ + Nicotinamide adenine dinucleotide - reduced  (cytosol)
   Genes: exaC [WP_016912922_1]

32. Aldehyde dehydrogenase (acetaldehyde, NADP), EC 1.2.1.5
   Acetaldehyde + H2O + Nicotinamide adenine dinucleotide phosphate → Acetate + 2 H+ + Nicotinamide adenine dinucleotide phosphate - reduced  (cytosol)
   Genes: exaC [WP_016912922_1]

33. Phosphopentomutase 2 (deoxyribose), EC 5.4.2.7
   2-Deoxy-D-ribose 1-phosphate ⇌ 2-Deoxy-D-ribose 5-phosphate  (cytosol)
   Genes: deoB [WP_016911949_1]

34. Beta-fructofuranosidase, EC 3.2.1.26
   H2O + Sucrose 6-phosphate → D-Fructose + D-Glucose 6-phosphate  (cytosol)
   Genes: WP_016911750.1

35. Fructose-1-phosphate kinase, EC 2.7.1.56
   ATP + D-Fructose 1-phosphate → ADP + D-Fructose 1,6-bisphosphate + H+  (cytosol)
   Genes: pfkB [WP_016912717_1]

36. Glycerol-3-phosphate dehydrogenase (NADP), EC 1.1.1.94
   Glycerol 3-phosphate + Nicotinamide adenine dinucleotide phosphate ⇌ Dihydroxyacetone phosphate + H+ + Nicotinamide adenine dinucleotide phosphate - reduced  (cytosol)
   Genes: WP_016912119.1

37. Glycerol-3-phosphatase, EC 3.1.3.21
   Glycerol 3-phosphate + H2O → Glycerol + Phosphate  (cytosol)
   Genes: I6J10_RS01945 [WP_016912367_1] or WP_016912564.1 or WP_016912785.1

38. Galactonate dehydratase, EC 4.2.1.6
   D-Galactonate → 2-Dehydro-3-deoxy-D-galactonate + H2O  (cytosol)
   Genes: dgoD [WP_016911612_1]

39. 2-dehydro-3-deoxygalactonokinase, EC 2.7.1.58
   2-Dehydro-3-deoxy-D-galactonate + ATP → 2-Dehydro-3-deoxy-D-galactonate 6-phosphate + ADP + H+  (cytosol)

40. Glucuronate isomerase (D-glucuronate), EC 5.3.1.12
   D-Glucuronate ⇌ D-Fructuronate  (cytosol)

41. Mannonate oxidoreductase, EC 1.1.1.57
   D-Mannonate + Nicotinamide adenine dinucleotide ⇌ D-Fructuronate + H+ + Nicotinamide adenine dinucleotide - reduced  (cytosol)

42. Hydroxypyruvate reductase (NADH), EC 1.1.1.81
   H+ + Hydroxypyruvate + Nicotinamide adenine dinucleotide - reduced → (R)-Glycerate + Nicotinamide adenine dinucleotide  (cytosol)
   Genes: WP_016912551.1 or I6J10_RS01700 [WP_016912812_1]

43. Hydroxypyruvate reductase (NADPH), EC 1.1.1.81
   H+ + Hydroxypyruvate + Nicotinamide adenine dinucleotide phosphate - reduced → (R)-Glycerate + Nicotinamide adenine dinucleotide phosphate  (cytosol)
   Genes: I6J10_RS01700 [WP_016912812_1]

44. Ketoinositol reductase
   Myo-Inositol + Nicotinamide adenine dinucleotide phosphate ⇌ H+ + Nicotinamide adenine dinucleotide phosphate - reduced + 2-Inosose  (cytosol)
   Genes: WP_016913140.1

45. Lactaldehyde dehydrogenase, EC 1.2.1.22
   H2O + L-Lactaldehyde + Nicotinamide adenine dinucleotide → 2 H+ + L-Lactate + Nicotinamide adenine dinucleotide - reduced  (cytosol)
   Genes: exaC [WP_016912922_1]

46. Lacaldehyde reductase (S-propane-1,2-diol forming), EC 1.1.1.77
   H+ + L-Lactaldehyde + Nicotinamide adenine dinucleotide - reduced ⇌ (S)-Propane-1,2-diol + Nicotinamide adenine dinucleotide  (cytosol)

47. Maltodextrin glucosidase (maltotetraose)
   H2O + Maltotetraose → D-Glucose + Maltotriose  (cytosol)
   Genes: WP_016912363.1

48. Maltodextrin glucosidase (maltotriose), EC 3.2.1.20
   H2O + Maltotriose → D-Glucose + Maltose  (cytosol)
   Genes: WP_016912363.1

49. D-mannonate hydrolyase, EC 4.2.1.8
   D-Mannonate → 2-Dehydro-3-deoxy-D-gluconate + H2O  (cytosol)
   Genes: WP_016911914.1

50. 2-dehydro-3-deoxygluconokinase, EC 2.7.1.45
   2-Dehydro-3-deoxy-D-gluconate + ATP → 2-Dehydro-3-deoxy-D-gluconate 6-phosphate + ADP + H+  (cytosol)
   Genes: I6J10_RS01610 [WP_016911611_1]

51. Phosphoglycolate phosphatase, EC 3.1.3.18
   2-Phosphoglycolate + H2O → Glycolate + Phosphate  (cytosol)
   Genes: WP_016913079.1 or WP_016913183.1

52. Phosphomannomutase, EC 5.4.2.8
   D-Mannose 1-phosphate ⇌ D-Mannose 6-phosphate  (cytosol)
   Genes: WP_016911247.1

53. Mannose 6-phosphate phosphatase
   H2O + D-Mannose 6-phosphate → D-Mannose + Phosphate  (cytosol)
   Genes: I6J10_RS01945 [WP_016912367_1] or WP_016912564.1 or WP_016912785.1 or I6J10_RS01695 [WP_016912813_1]

54. Hexokinase (D-mannose:ATP), EC 2.7.1.7
   ATP + D-Mannose → ADP + H+ + D-Mannose 6-phosphate  (cytosol)

55. Pyruvate synthase
   2-Oxobutanoate + Coenzyme A + Ferredoxin (oxidized form 4:2) ⇌ CO2 + H+ + Propanoyl-CoA + Ferredoxin (reduced form 4:2)  (cytosol)

56. Phosphate acetyltransferase, EC 2.3.1.8
   Phosphate + Propanoyl-CoA → Coenzyme A + Propanoyl phosphate  (cytosol)

57. Sucrose hydrolyzing enzyme, EC 3.2.1.48
   H2O + Sucrose → D-Fructose + D-Glucose  (cytosol)
   Genes: WP_016911750.1

58. UDPglucose 4-epimerase, EC 5.1.3.2
   UDPglucose ⇌ UDPgalactose  (cytosol)
   Genes: WP_016911003.1 or WP_016911230.1 or WP_016911243.1 or WP_016912704.1 or WP_016912749.1 or WP_016913185.1

59. Uridine hydrolase, EC 3.2.2.3
   H2O + Uridine → D-Ribose + Uracil  (cytosol)
   Genes: WP_016912227.1 or WP_016913005.1

60. Xylose isomerase, EC 5.3.1.5
   D-Xylose ⇌ D-Xylulose  (cytosol)
   Genes: xylA [WP_016912637_1]

61. Xylulokinase, EC 2.7.1.17
   ATP + D-Xylulose → ADP + H+ + D-Xylulose 5-phosphate  (cytosol)
   Genes: WP_016912638.1

Subsystem: Alternate Carbon Metabolism